One subsystem of Mergem of Mus musculus translated to metanetx (mergem v1.1.0) (natJimenez/eukaryo_methods), a genome-scale metabolic model of an organism or community that the file does not name: 14 reactions and 16 genes.
The model file names no subsystems; reactions are grouped by the subsystem or pathway that their identifiers have in BiGG, VMH, KEGG or MetaCyc, so a group may be only a fragment of its pathway.

1. 4-Nitrophenol Sulfotransferase
   4-Nitrophenolate + 3'-Phosphoadenylyl Sulfate -> 4-Nitrophenyl Sulfate + H+ + Adenosine 3,5-Bismonophosphate  (cytoplasm)
   Genes: 100769643
   MetaNetX MNXR95042

2. Fatty acid omega-hydroxylase
   Dodecanoic Acid + H+ + NADPH + Oxygen -> H2O + NADP+ + Omega Hydroxy Dodecanoate (N-C12:0)  (cytoplasm)
   Genes: (100768783) or (100768783) or (100768783) or (100767636)
   MetaNetX MNXR99226

3. Fatty acid omega-hydroxylase
   H+ + NADPH + Oxygen + Tetradecanoic Acid -> H2O + NADP+ + Omega Hydroxy Tetradecanoate (N-C14:0)  (cytoplasm)
   Genes: (100768783) or (100768783) or (100768783) or (100767636)
   MetaNetX MNXR99232

4. Cytochrome P450 2A6
   Coumarin + H+ + NADPH + Oxygen -> H2O + Umbelliferone + NADP+  (cytoplasm)
   Genes: (100689034) or (100689034)
   MetaNetX MNXR102272

5. Cytochrome P450 2C18
   Antipyrine + H+ + NADPH + 0.5 Oxygen -> Demethylated Antipyrine + Methanol + NADP+  (cytoplasm)
   Genes: 100754462
   MetaNetX MNXR102273

6. Cytochrome P450 2C19
   H+ + NADPH + Oxygen + Omeprazole -> 5-Hydroxy Omeprazole + H2O + NADP+  (cytoplasm)
   Genes: 100752064 and 100751491 and 100772776
   MetaNetX MNXR102274

7. Cytochrome P450 2C8
   H+ + NADPH + Oxygen + Paclitaxel -> H2O + 6 Alpha Hydroxy Taxol/ 6 Alpha Hydroxy Paclitaxel + NADP+  (cytoplasm)
   Genes: 100752064 and 100751491 and 100772776
   MetaNetX MNXR102275

8. Cytochrome P450 2C9
   H+ + NADPH + Oxygen + Tolbutamide -> 4-Hydroxy Tolbutamide + H2O + NADP+  (cytoplasm)
   Genes: (113830663) or (113830663)
   MetaNetX MNXR102276

9. Cytochrome P450 2D6
   Debrisoquine + H+ + NADPH + Oxygen -> 4-Hydroxy Debrisoquine + H2O + NADP+  (cytoplasm)
   Genes: 100750508
   MetaNetX MNXR102280

10. Cytochrome P450 2E1
   4-Nitrophenolate + H+ + NADPH + Oxygen -> 2-Hydroxy-4-Nitrophenolate + H2O + NADP+  (cytoplasm)
   Genes: 100765891
   MetaNetX MNXR102281

11. Cytochrome P450 2F1
   H+ + NADPH + Naphthalene + Oxygen -> H2O + NADP+ + Naphthalene Epoxide  (cytoplasm)
   Genes: 100771787
   MetaNetX MNXR102282

12. Cytochrome P450 3A4
   H+ + NADPH + Nifedipine + Oxygen -> H2O + Hydroxy Nifedipine + NADP+  (cytoplasm)
   Genes: (100773059) or (100766524) or (100773351) or (100773059)
   MetaNetX MNXR102284

13. Cytochrome P450 3A5
   Aflatoxin B1 + H+ + NADPH + Oxygen -> Aflatoxin B1 Exo-8,9-Epoxide + H2O + NADP+  (cytoplasm)
   Genes: 100773351
   MetaNetX MNXR102286

14. Cytochrome p450 4F12/4F2
   Ebastine + H+ + NADPH + Oxygen -> Hydroxylated Ebastine + H2O + NADP+  (endoplasmic_reticulum)
   Genes: 100774306
   MetaNetX MNXR102292

Genes: 100769643, 100768783, 100767636, 100689034, 100754462, 100752064, 100751491, 100772776, 113830663, 100750508, 100765891, 100771787, 100773059, 100766524, 100773351, 100774306

Subsystem: CYP Metabolism